One subsystem of cochliobolus_maize_leaf_community (niazchebuet/mazie_CH), a genome-scale metabolic model of an organism or community that the file does not name: 59 reactions and 83 genes (part 1 of 2).
The model file names no subsystems; reactions are grouped by the subsystem or pathway that their identifiers have in BiGG, VMH, KEGG or MetaCyc, so a group may be only a fragment of its pathway.

reaction | equation | compartment | EC | gene rule | PMID
acylpyruvate hydrolase | 3-Fumarylpyruvate + Water <-> Fumarate + Pyruvate | cytosol | 3.7.1.5 | - | -
1,2-Benzenediol oxygen oxidoreductase | 2 L-Tyrosine + Oxygen <-> 2 3,4-Dihydroxy-L-Phenylalanine | compartment p | - | AC209206.3_FG | -
3,4-dihydroxy-L-phenylalanine oxygen oxidoreductase | Oxygen + 2 3,4-Dihydroxy-L-Phenylalanine <-> 2 Dopaquinone + 2 H2O | compartment p | - | AC209206.3_FG | -
1,2-Benzenediol oxygen oxidoreductase | 2 L-Tyrosine + Oxygen <-> 2 3,4-Dihydroxy-L-Phenylalanine | compartment x | - | AC209206.3_FG | -
3,4-dihydroxy-L-phenylalanine oxygen oxidoreductase | Oxygen + 2 3,4-Dihydroxy-L-Phenylalanine <-> 2 Dopaquinone + 2 H2O | compartment x | - | AC209206.3_FG | -
1,2-Benzenediol oxygen oxidoreductase | 2 3,4-Dihydroxy-L-Phenylalanine -> 2 L-Tyrosine + Oxygen | d | - | AC209206.3_FG | -
L-tyrosine carboxy-lyase (tyramine-forming) | L-Tyrosine -> Tyramine + CO2 | d | - | GRMZM2G108514 | -
Tyramine oxygen oxidoreductase(deaminating)(flavin-containing) | H2O + Oxygen + Tyramine -> 4-Hydroxyphenylacetaldehyde + Ammonia + Hydrogen Peroxide | d | - | GRMZM2G147884 or GRMZM2G359298 or GRMZM2G147884 or GRMZM2G042660 or GRMZM2G359298 or GRMZM2G042660 | -
L-tyrosine ammonia-lyase (trans-p-hydroxycinnamate-forming) | L-Tyrosine <-> Ammonia + 4-Coumarate | d | - | ACG44219 | -
1,2-Benzenediol oxygen oxidoreductase | 2 L-Tyrosine + Oxygen <-> 2 3,4-Dihydroxy-L-Phenylalanine | q | - | AC209206.3_FG | -
3,4-dihydroxy-L-phenylalanine oxygen oxidoreductase | Oxygen + 2 3,4-Dihydroxy-L-Phenylalanine <-> 2 Dopaquinone + 2 H2O | q | - | AC209206.3_FG | -
L-tyrosine carboxy-lyase (tyramine-forming) | L-Tyrosine -> Tyramine + CO2 | q | - | GRMZM2G108514 | -
Tyramine oxygen oxidoreductase(deaminating)(flavin-containing) | H2O + Oxygen + Tyramine -> 4-Hydroxyphenylacetaldehyde + Hydrogen Peroxide + Ammonia | q | - | GRMZM2G147884 or GRMZM2G359298 or GRMZM2G147884 or GRMZM2G042660 or GRMZM2G359298 or GRMZM2G042660 | -
4-Hydroxyphenylethanol NAD+ oxidoreductase | 4-Hydroxyphenylethanol + NAD <-> NADH + H+ + 4-Hydroxyphenylacetaldehyde | q | - | GRMZM2G070279 or GRMZM2G002304 or GRMZM2G070279 or GRMZM2G344911 or GRMZM2G070279 or GRMZM2G445384 or GRMZM2G070279 or GRMZM2G018251 or GRMZM2G070279 or GRMZM2G316789 or GRMZM2G070279 or GRMZM2G374313 or GRMZM2G070279 or GRMZM2G097981 or GRMZM2G070279 or GRMZM2G000586 or GRMZM2G070279 or GRMZM2G403313 or GRMZM2G070279 or GRMZM2G152258 or GRMZM2G070279 or GRMZM2G358051 or GRMZM2G070279 or GRMZM2G135277 or GRMZM2G070279 or GRMZM2G118183 or GRMZM2G070279 or GRMZM2G416110 or GRMZM2G070279 or GRMZM2G099696 or GRMZM2G070279 or GRMZM2G025243 or GRMZM2G070279 or GRMZM2G059361 or GRMZM2G070279 or GRMZM5G853065 or GRMZM2G070279 or GRMZM2G141256 or GRMZM2G070279 or GRMZM2G128577 or GRMZM2G070279 or GRMZM2G308351 or GRMZM2G070279 or GRMZM2G109743 or GRMZM2G070279 or GRMZM2G053958 or GRMZM2G070279 or GRMZM2G147191 or GRMZM2G070279 or GRMZM2G076981 or GRMZM2G070279 or GRMZM2G006119 or GRMZM2G070279 or GRMZM2G025885 or GRMZM2G070279 or GRMZM2G018037 or GRMZM2G070279 or GRMZM2G041694 or GRMZM2G070279 or sca1 or GRMZM2G070279 or gpm720 or GRMZM2G070279 or GRMZM2G043602 or GRMZM2G070279 or GRMZM2G128146 or GRMZM2G070279 or gl8 or GRMZM2G070279 or fdh1 or GRMZM2G070279 or adh2 or GRMZM2G070279 or GRMZM2G047800 or GRMZM2G070279 or GRMZM2G087323 or GRMZM2G070279 or GRMZM2G149272 or GRMZM2G070279 or GRMZM2G005107 or GRMZM2G070279 or GRMZM2G065171 or GRMZM2G070279 or GRMZM2G108338 or GRMZM2G070279 or GRMZM2G351023 or GRMZM2G070279 or GRMZM2G069523 or GRMZM2G070279 or GRMZM2G003692 or GRMZM2G070279 or GRMZM2G308463 or GRMZM2G070279 or GRMZM2G066840 or GRMZM2G070279 or GRMZM2G154007 or GRMZM2G070279 or GRMZM2G397055 or GRMZM2G070279 or GRMZM2G141799 or GRMZM2G070279 or ts2 or GRMZM2G070279 or GRMZM2G464885 or GRMZM2G070279 or GRMZM2G152981 or GRMZM2G070279 or GRMZM2G152975 or GRMZM2G070279 or GRMZM2G115442 or GRMZM2G070279 or adh1 or GRMZM2G070279 or GRMZM2G156739 or GRMZM2G002304 or GRMZM2G344911 or GRMZM2G002304 or GRMZM2G445384 or GRMZM2G002304 or GRMZM2G018251 or GRMZM2G002304 or GRMZM2G316789 or GRMZM2G002304 or GRMZM2G374313 or GRMZM2G002304 or GRMZM2G097981 or GRMZM2G002304 or GRMZM2G000586 or GRMZM2G002304 or GRMZM2G403313 or GRMZM2G002304 or GRMZM2G152258 or GRMZM2G002304 or GRMZM2G358051 or GRMZM2G002304 or GRMZM2G135277 or GRMZM2G002304 or GRMZM2G118183 or GRMZM2G002304 or GRMZM2G416110 or GRMZM2G002304 or GRMZM2G099696 or GRMZM2G002304 or GRMZM2G025243 or GRMZM2G002304 or GRMZM2G059361 or GRMZM2G002304 or GRMZM5G853065 or GRMZM2G002304 or GRMZM2G141256 or GRMZM2G002304 or GRMZM2G128577 or GRMZM2G002304 or GRMZM2G308351 or GRMZM2G002304 or GRMZM2G109743 or GRMZM2G002304 or GRMZM2G053958 or GRMZM2G002304 or GRMZM2G147191 or GRMZM2G002304 or GRMZM2G076981 or GRMZM2G002304 or GRMZM2G006119 or GRMZM2G002304 or GRMZM2G025885 or GRMZM2G002304 or GRMZM2G018037 or GRMZM2G002304 or GRMZM2G041694 or GRMZM2G002304 or sca1 or GRMZM2G002304 or gpm720 or GRMZM2G002304 or GRMZM2G043602 or GRMZM2G002304 or GRMZM2G128146 or GRMZM2G002304 or gl8 or GRMZM2G002304 or fdh1 or GRMZM2G002304 or adh2 or GRMZM2G002304 or GRMZM2G047800 or GRMZM2G002304 or GRMZM2G087323 or GRMZM2G002304 or GRMZM2G149272 or GRMZM2G002304 or GRMZM2G005107 or GRMZM2G002304 or GRMZM2G065171 or GRMZM2G002304 or GRMZM2G108338 or GRMZM2G002304 or GRMZM2G351023 or GRMZM2G002304 or GRMZM2G069523 or GRMZM2G002304 or GRMZM2G003692 or GRMZM2G002304 or GRMZM2G308463 or GRMZM2G002304 or GRMZM2G066840 or GRMZM2G002304 or GRMZM2G154007 or GRMZM2G002304 or GRMZM2G397055 or GRMZM2G002304 or GRMZM2G141799 or GRMZM2G002304 or ts2 or GRMZM2G002304 or GRMZM2G464885 or GRMZM2G002304 or GRMZM2G152981 or GRMZM2G002304 or GRMZM2G152975 or GRMZM2G002304 or GRMZM2G115442 or GRMZM2G002304 or adh1 or GRMZM2G002304 or GRMZM2G156739 or GRMZM2G344911 or GRMZM2G445384 or GRMZM2G344911 or GRMZM2G018251 or GRMZM2G344911 or GRMZM2G316789 or GRMZM2G344911 or GRMZM2G374313 or GRMZM2G344911 or GRMZM2G097981 or GRMZM2G344911 or GRMZM2G000586 or GRMZM2G344911 or GRMZM2G403313 or GRMZM2G344911 or GRMZM2G152258 or GRMZM2G344911 or GRMZM2G358051 or GRMZM2G344911 or GRMZM2G135277 or GRMZM2G344911 or GRMZM2G118183 or GRMZM2G344911 or GRMZM2G416110 or GRMZM2G344911 or GRMZM2G099696 or GRMZM2G344911 or GRMZM2G025243 or GRMZM2G344911 or GRMZM2G059361 or GRMZM2G344911 or GRMZM5G853065 or GRMZM2G344911 or GRMZM2G141256 or GRMZM2G344911 or GRMZM2G128577 or GRMZM2G344911 or GRMZM2G308351 or GRMZM2G344911 or GRMZM2G109743 or GRMZM2G344911 or GRMZM2G053958 or GRMZM2G344911 or GRMZM2G147191 or GRMZM2G344911 or GRMZM2G076981 or GRMZM2G344911 or GRMZM2G006119 or GRMZM2G344911 or GRMZM2G025885 or GRMZM2G344911 or GRMZM2G018037 or GRMZM2G344911 or GRMZM2G041694 or GRMZM2G344911 or sca1 or GRMZM2G344911 or gpm720 or GRMZM2G344911 or GRMZM2G043602 or GRMZM2G344911 or GRMZM2G128146 or GRMZM2G344911 or gl8 or GRMZM2G344911 or fdh1 or GRMZM2G344911 or adh2 or GRMZM2G344911 or GRMZM2G047800 or GRMZM2G344911 or GRMZM2G087323 or GRMZM2G344911 or GRMZM2G149272 or GRMZM2G344911 or GRMZM2G005107 or GRMZM2G344911 or GRMZM2G065171 or GRMZM2G344911 or GRMZM2G108338 or GRMZM2G344911 or GRMZM2G351023 or GRMZM2G344911 or GRMZM2G069523 or GRMZM2G344911 or GRMZM2G003692 or GRMZM2G344911 or GRMZM2G308463 or GRMZM2G344911 or GRMZM2G066840 or GRMZM2G344911 or GRMZM2G154007 or GRMZM2G344911 or GRMZM2G397055 or GRMZM2G344911 or GRMZM2G141799 or GRMZM2G344911 or ts2 or GRMZM2G344911 or GRMZM2G464885 or GRMZM2G344911 or GRMZM2G152981 or GRMZM2G344911 or GRMZM2G152975 or GRMZM2G344911 or GRMZM2G115442 or GRMZM2G344911 or adh1 or GRMZM2G344911 or GRMZM2G156739 or GRMZM2G445384 or GRMZM2G018251 or GRMZM2G445384 or GRMZM2G316789 or GRMZM2G445384 or GRMZM2G374313 or GRMZM2G445384 or GRMZM2G097981 or GRMZM2G445384 or GRMZM2G000586 or GRMZM2G445384 or GRMZM2G403313 or GRMZM2G445384 or GRMZM2G152258 or GRMZM2G445384 or GRMZM2G358051 or GRMZM2G445384 or GRMZM2G135277 or GRMZM2G445384 or GRMZM2G118183 or GRMZM2G445384 or GRMZM2G416110 or GRMZM2G445384 or GRMZM2G099696 or GRMZM2G445384 or GRMZM2G025243 or GRMZM2G445384 or GRMZM2G059361 or GRMZM2G445384 or GRMZM5G853065 or GRMZM2G445384 or GRMZM2G141256 or GRMZM2G445384 or GRMZM2G128577 or GRMZM2G445384 or GRMZM2G308351 or GRMZM2G445384 or GRMZM2G109743 or GRMZM2G445384 or GRMZM2G053958 or GRMZM2G445384 or GRMZM2G147191 or GRMZM2G445384 or GRMZM2G076981 or GRMZM2G445384 or GRMZM2G006119 or GRMZM2G445384 or GRMZM2G025885 or GRMZM2G445384 or GRMZM2G018037 or GRMZM2G445384 or GRMZM2G041694 or GRMZM2G445384 or sca1 or GRMZM2G445384 or gpm720 or GRMZM2G445384 or GRMZM2G043602 or GRMZM2G445384 or GRMZM2G128146 or GRMZM2G445384 or gl8 or GRMZM2G445384 or fdh1 or GRMZM2G445384 or adh2 or GRMZM2G445384 or GRMZM2G047800 or GRMZM2G445384 or GRMZM2G087323 or GRMZM2G445384 or GRMZM2G149272 or GRMZM2G445384 or GRMZM2G005107 or GRMZM2G445384 or GRMZM2G065171 or GRMZM2G445384 or GRMZM2G108338 or GRMZM2G445384 or GRMZM2G351023 or GRMZM2G445384 or GRMZM2G069523 or GRMZM2G445384 or GRMZM2G003692 or GRMZM2G445384 or GRMZM2G308463 or GRMZM2G445384 or GRMZM2G066840 or GRMZM2G445384 or GRMZM2G154007 or GRMZM2G445384 or GRMZM2G397055 or GRMZM2G445384 or GRMZM2G141799 or GRMZM2G445384 or ts2 or GRMZM2G445384 or GRMZM2G464885 or GRMZM2G445384 or GRMZM2G152981 or GRMZM2G445384 or GRMZM2G152975 or GRMZM2G445384 or GRMZM2G115442 or GRMZM2G445384 or adh1 or GRMZM2G445384 or GRMZM2G156739 or GRMZM2G018251 or GRMZM2G316789 or GRMZM2G018251 or GRMZM2G374313 or GRMZM2G018251 or GRMZM2G097981 or GRMZM2G018251 or GRMZM2G000586 or GRMZM2G018251 or GRMZM2G403313 or GRMZM2G018251 or GRMZM2G152258 or GRMZM2G018251 or GRMZM2G358051 or GRMZM2G018251 or GRMZM2G135277 or GRMZM2G018251 or GRMZM2G118183 or GRMZM2G018251 or GRMZM2G416110 or GRMZM2G018251 or GRMZM2G099696 or GRMZM2G018251 or GRMZM2G025243 or GRMZM2G018251 or GRMZM2G059361 or GRMZM2G018251 or GRMZM5G853065 or GRMZM2G018251 or GRMZM2G141256 or GRMZM2G018251 or GRMZM2G128577 or GRMZM2G018251 or GRMZM2G308351 or GRMZM2G018251 or GRMZM2G109743 or GRMZM2G018251 or GRMZM2G053958 or GRMZM2G018251 or GRMZM2G147191 or GRMZM2G018251 or GRMZM2G076981 or GRMZM2G018251 or GRMZM2G006119 or GRMZM2G018251 or GRMZM2G025885 or GRMZM2G018251 or GRMZM2G018037 or GRMZM2G018251 or GRMZM2G041694 or GRMZM2G018251 or sca1 or GRMZM2G018251 or gpm720 or GRMZM2G018251 or GRMZM2G043602 or GRMZM2G018251 or GRMZM2G128146 or GRMZM2G018251 or gl8 or GRMZM2G018251 or fdh1 or GRMZM2G018251 or adh2 or GRMZM2G018251 or GRMZM2G047800 or GRMZM2G018251 or GRMZM2G087323 or GRMZM2G018251 or GRMZM2G149272 or GRMZM2G018251 or GRMZM2G005107 or GRMZM2G018251 or GRMZM2G065171 or GRMZM2G018251 or GRMZM2G108338 or GRMZM2G018251 or GRMZM2G351023 or GRMZM2G018251 or GRMZM2G069523 or GRMZM2G018251 or GRMZM2G003692 or GRMZM2G018251 or GRMZM2G308463 or GRMZM2G018251 or GRMZM2G066840 or GRMZM2G018251 or GRMZM2G154007 or GRMZM2G018251 or GRMZM2G397055 or GRMZM2G018251 or GRMZM2G141799 or GRMZM2G018251 or ts2 or GRMZM2G018251 or GRMZM2G464885 or GRMZM2G018251 or GRMZM2G152981 or GRMZM2G018251 or GRMZM2G152975 or GRMZM2G018251 or GRMZM2G115442 or GRMZM2G018251 or adh1 or GRMZM2G018251 or GRMZM2G156739 or GRMZM2G316789 or GRMZM2G374313 or GRMZM2G316789 or GRMZM2G097981 or GRMZM2G316789 or GRMZM2G000586 or GRMZM2G316789 or GRMZM2G403313 or GRMZM2G316789 or GRMZM2G152258 or GRMZM2G316789 or GRMZM2G358051 or GRMZM2G316789 or GRMZM2G135277 or GRMZM2G316789 or GRMZM2G118183 or GRMZM2G316789 or GRMZM2G416110 or GRMZM2G316789 or GRMZM2G099696 or GRMZM2G316789 or GRMZM2G025243 or GRMZM2G316789 or GRMZM2G059361 or GRMZM2G316789 or GRMZM5G853065 or GRMZM2G316789 or GRMZM2G141256 or GRMZM2G316789 or GRMZM2G128577 or GRMZM2G316789 or GRMZM2G308351 or GRMZM2G316789 or GRMZM2G109743 or GRMZM2G316789 or GRMZM2G053958 or GRMZM2G316789 or GRMZM2G147191 or GRMZM2G316789 or GRMZM2G076981 or GRMZM2G316789 or GRMZM2G006119 or GRMZM2G316789 or GRMZM2G025885 or GRMZM2G316789 or GRMZM2G018037 or GRMZM2G316789 or GRMZM2G041694 or GRMZM2G316789 or sca1 or GRMZM2G316789 or gpm720 or GRMZM2G316789 or GRMZM2G043602 or GRMZM2G316789 or GRMZM2G128146 or GRMZM2G316789 or gl8 or GRMZM2G316789 or fdh1 or GRMZM2G316789 or adh2 or GRMZM2G316789 or GRMZM2G047800 or GRMZM2G316789 or GRMZM2G087323 or GRMZM2G316789 or GRMZM2G149272 or GRMZM2G316789 or GRMZM2G005107 or GRMZM2G316789 or GRMZM2G065171 or GRMZM2G316789 or GRMZM2G108338 or GRMZM2G316789 or GRMZM2G351023 or GRMZM2G316789 or GRMZM2G069523 or GRMZM2G316789 or GRMZM2G003692 or GRMZM2G316789 or GRMZM2G308463 or GRMZM2G316789 or GRMZM2G066840 or GRMZM2G316789 or GRMZM2G154007 or GRMZM2G316789 or GRMZM2G397055 or GRMZM2G316789 or GRMZM2G141799 or GRMZM2G316789 or ts2 or GRMZM2G316789 or GRMZM2G464885 or GRMZM2G316789 or GRMZM2G152981 or GRMZM2G316789 or GRMZM2G152975 or GRMZM2G316789 or GRMZM2G115442 or GRMZM2G316789 or adh1 or GRMZM2G316789 or GRMZM2G156739 or GRMZM2G374313 or GRMZM2G097981 or GRMZM2G374313 or GRMZM2G000586 or GRMZM2G374313 or GRMZM2G403313 or GRMZM2G374313 or GRMZM2G152258 or GRMZM2G374313 or GRMZM2G358051 or GRMZM2G374313 or GRMZM2G135277 or GRMZM2G374313 or GRMZM2G118183 or GRMZM2G374313 or GRMZM2G416110 or GRMZM2G374313 or GRMZM2G099696 or GRMZM2G374313 or GRMZM2G025243 or GRMZM2G374313 or GRMZM2G059361 or GRMZM2G374313 or GRMZM5G853065 or GRMZM2G374313 or GRMZM2G141256 or GRMZM2G374313 or GRMZM2G128577 or GRMZM2G374313 or GRMZM2G308351 or GRMZM2G374313 or GRMZM2G109743 or GRMZM2G374313 or GRMZM2G053958 or GRMZM2G374313 or GRMZM2G147191 or GRMZM2G374313 or GRMZM2G076981 or GRMZM2G374313 or GRMZM2G006119 or GRMZM2G374313 or GRMZM2G025885 or GRMZM2G374313 or GRMZM2G018037 or GRMZM2G374313 or GRMZM2G041694 or GRMZM2G374313 or sca1 or GRMZM2G374313 or gpm720 or GRMZM2G374313 or GRMZM2G043602 or GRMZM2G374313 or GRMZM2G128146 or GRMZM2G374313 or gl8 or GRMZM2G374313 or fdh1 or GRMZM2G374313 or adh2 or GRMZM2G374313 or GRMZM2G047800 or GRMZM2G374313 or GRMZM2G087323 or GRMZM2G374313 or GRMZM2G149272 or GRMZM2G374313 or GRMZM2G005107 or GRMZM2G374313 or GRMZM2G065171 or GRMZM2G374313 or GRMZM2G108338 or GRMZM2G374313 or GRMZM2G351023 or GRMZM2G374313 or GRMZM2G069523 or GRMZM2G374313 or GRMZM2G003692 or GRMZM2G374313 or GRMZM2G308463 or GRMZM2G374313 or GRMZM2G066840 or GRMZM2G374313 or GRMZM2G154007 or GRMZM2G374313 or GRMZM2G397055 or GRMZM2G374313 or GRMZM2G141799 or GRMZM2G374313 or ts2 or GRMZM2G374313 or GRMZM2G464885 or GRMZM2G374313 or GRMZM2G152981 or GRMZM2G374313 or GRMZM2G152975 or GRMZM2G374313 or GRMZM2G115442 or GRMZM2G374313 or adh1 or GRMZM2G374313 or GRMZM2G156739 or GRMZM2G097981 or GRMZM2G000586 or GRMZM2G097981 or GRMZM2G403313 or GRMZM2G097981 or GRMZM2G152258 or GRMZM2G097981 or GRMZM2G358051 or GRMZM2G097981 or GRMZM2G135277 or GRMZM2G097981 or GRMZM2G118183 or GRMZM2G097981 or GRMZM2G416110 or GRMZM2G097981 or GRMZM2G099696 or GRMZM2G097981 or GRMZM2G025243 or GRMZM2G097981 or GRMZM2G059361 or GRMZM2G097981 or GRMZM5G853065 or GRMZM2G097981 or GRMZM2G141256 or GRMZM2G097981 or GRMZM2G128577 or GRMZM2G097981 or GRMZM2G308351 or GRMZM2G097981 or GRMZM2G109743 or GRMZM2G097981 or GRMZM2G053958 or GRMZM2G097981 or GRMZM2G147191 or GRMZM2G097981 or GRMZM2G076981 or GRMZM2G097981 or GRMZM2G006119 or GRMZM2G097981 or GRMZM2G025885 or GRMZM2G097981 or GRMZM2G018037 or GRMZM2G097981 or GRMZM2G041694 or GRMZM2G097981 or sca1 or GRMZM2G097981 or gpm720 or GRMZM2G097981 or GRMZM2G043602 or GRMZM2G097981 or GRMZM2G128146 or GRMZM2G097981 or gl8 or GRMZM2G097981 or fdh1 or GRMZM2G097981 or adh2 or GRMZM2G097981 or GRMZM2G047800 or GRMZM2G097981 or GRMZM2G087323 or GRMZM2G097981 or GRMZM2G149272 or GRMZM2G097981 or GRMZM2G005107 or GRMZM2G097981 or GRMZM2G065171 or GRMZM2G097981 or GRMZM2G108338 or GRMZM2G097981 or GRMZM2G351023 or GRMZM2G097981 or GRMZM2G069523 or GRMZM2G097981 or GRMZM2G003692 or GRMZM2G097981 or GRMZM2G308463 or GRMZM2G097981 or GRMZM2G066840 or GRMZM2G097981 or GRMZM2G154007 or GRMZM2G097981 or GRMZM2G397055 or GRMZM2G097981 or GRMZM2G141799 or GRMZM2G097981 or ts2 or GRMZM2G097981 or GRMZM2G464885 or GRMZM2G097981 or GRMZM2G152981 or GRMZM2G097981 or GRMZM2G152975 or GRMZM2G097981 or GRMZM2G115442 or GRMZM2G097981 or adh1 or GRMZM2G097981 or GRMZM2G156739 or GRMZM2G000586 or GRMZM2G403313 or GRMZM2G000586 or GRMZM2G152258 or GRMZM2G000586 or GRMZM2G358051 or GRMZM2G000586 or GRMZM2G135277 or GRMZM2G000586 or GRMZM2G118183 or GRMZM2G000586 or GRMZM2G416110 or GRMZM2G000586 or GRMZM2G099696 or GRMZM2G000586 or GRMZM2G025243 or GRMZM2G000586 or GRMZM2G059361 or GRMZM2G000586 or GRMZM5G853065 or GRMZM2G000586 or GRMZM2G141256 or GRMZM2G000586 or GRMZM2G128577 or GRMZM2G000586 or GRMZM2G308351 or GRMZM2G000586 or GRMZM2G109743 or GRMZM2G000586 or GRMZM2G053958 or GRMZM2G000586 or GRMZM2G147191 or GRMZM2G000586 or GRMZM2G076981 or GRMZM2G000586 or GRMZM2G006119 or GRMZM2G000586 or GRMZM2G025885 or GRMZM2G000586 or GRMZM2G018037 or GRMZM2G000586 or GRMZM2G041694 or GRMZM2G000586 or sca1 or GRMZM2G000586 or gpm720 or GRMZM2G000586 or GRMZM2G043602 or GRMZM2G000586 or GRMZM2G128146 or GRMZM2G000586 or gl8 or GRMZM2G000586 or fdh1 or GRMZM2G000586 or adh2 or GRMZM2G000586 or GRMZM2G047800 or GRMZM2G000586 or GRMZM2G087323 or GRMZM2G000586 or GRMZM2G149272 or GRMZM2G000586 or GRMZM2G005107 or GRMZM2G000586 or GRMZM2G065171 or GRMZM2G000586 or GRMZM2G108338 or GRMZM2G000586 or GRMZM2G351023 or GRMZM2G000586 or GRMZM2G069523 or GRMZM2G000586 or GRMZM2G003692 or GRMZM2G000586 or GRMZM2G308463 or GRMZM2G000586 or GRMZM2G066840 or GRMZM2G000586 or GRMZM2G154007 or GRMZM2G000586 or GRMZM2G397055 or GRMZM2G000586 or GRMZM2G141799 or GRMZM2G000586 or ts2 or GRMZM2G000586 or GRMZM2G464885 or GRMZM2G000586 or GRMZM2G152981 or GRMZM2G000586 or GRMZM2G152975 or GRMZM2G000586 or GRMZM2G115442 or GRMZM2G000586 or adh1 or GRMZM2G000586 or GRMZM2G156739 or GRMZM2G403313 or GRMZM2G152258 or GRMZM2G403313 or GRMZM2G358051 or GRMZM2G403313 or GRMZM2G135277 or GRMZM2G403313 or GRMZM2G118183 or GRMZM2G403313 or GRMZM2G416110 or GRMZM2G403313 or GRMZM2G099696 or GRMZM2G403313 or GRMZM2G025243 or GRMZM2G403313 or GRMZM2G059361 or GRMZM2G403313 or GRMZM5G853065 or GRMZM2G403313 or GRMZM2G141256 or GRMZM2G403313 or GRMZM2G128577 or GRMZM2G403313 or GRMZM2G308351 or GRMZM2G403313 or GRMZM2G109743 or GRMZM2G403313 or GRMZM2G053958 or GRMZM2G403313 or GRMZM2G147191 or GRMZM2G403313 or GRMZM2G076981 or GRMZM2G403313 or GRMZM2G006119 or GRMZM2G403313 or GRMZM2G025885 or GRMZM2G403313 or GRMZM2G018037 or GRMZM2G403313 or GRMZM2G041694 or GRMZM2G403313 or sca1 or GRMZM2G403313 or gpm720 or GRMZM2G403313 or GRMZM2G043602 or GRMZM2G403313 or GRMZM2G128146 or GRMZM2G403313 or gl8 or GRMZM2G403313 or fdh1 or GRMZM2G403313 or adh2 or GRMZM2G403313 or GRMZM2G047800 or GRMZM2G403313 or GRMZM2G087323 or GRMZM2G403313 or GRMZM2G149272 or GRMZM2G403313 or GRMZM2G005107 or GRMZM2G403313 or GRMZM2G065171 or GRMZM2G403313 or GRMZM2G108338 or GRMZM2G403313 or GRMZM2G351023 or GRMZM2G403313 or GRMZM2G069523 or GRMZM2G403313 or GRMZM2G003692 or GRMZM2G403313 or GRMZM2G308463 or GRMZM2G403313 or GRMZM2G066840 or GRMZM2G403313 or GRMZM2G154007 or GRMZM2G403313 or GRMZM2G397055 or GRMZM2G403313 or GRMZM2G141799 or GRMZM2G403313 or ts2 or GRMZM2G403313 or GRMZM2G464885 or GRMZM2G403313 or GRMZM2G152981 or GRMZM2G403313 or GRMZM2G152975 or GRMZM2G403313 or GRMZM2G115442 or GRMZM2G403313 or adh1 or GRMZM2G403313 or GRMZM2G156739 or GRMZM2G152258 or GRMZM2G358051 or GRMZM2G152258 or GRMZM2G135277 or GRMZM2G152258 or GRMZM2G118183 or GRMZM2G152258 or GRMZM2G416110 or GRMZM2G152258 or GRMZM2G099696 or GRMZM2G152258 or GRMZM2G025243 or GRMZM2G152258 or GRMZM2G059361 or GRMZM2G152258 or GRMZM5G853065 or GRMZM2G152258 or GRMZM2G141256 or GRMZM2G152258 or GRMZM2G128577 or GRMZM2G152258 or GRMZM2G308351 or GRMZM2G152258 or GRMZM2G109743 or GRMZM2G152258 or GRMZM2G053958 or GRMZM2G152258 or GRMZM2G147191 or GRMZM2G152258 or GRMZM2G076981 or GRMZM2G152258 or GRMZM2G006119 or GRMZM2G152258 or GRMZM2G025885 or GRMZM2G152258 or GRMZM2G018037 or GRMZM2G152258 or GRMZM2G041694 or GRMZM2G152258 or sca1 or GRMZM2G152258 or gpm720 or GRMZM2G152258 or GRMZM2G043602 or GRMZM2G152258 or GRMZM2G128146 or GRMZM2G152258 or gl8 or GRMZM2G152258 or fdh1 or GRMZM2G152258 or adh2 or GRMZM2G152258 or GRMZM2G047800 or GRMZM2G152258 or GRMZM2G087323 or GRMZM2G152258 or GRMZM2G149272 or GRMZM2G152258 or GRMZM2G005107 or GRMZM2G152258 or GRMZM2G065171 or GRMZM2G152258 or GRMZM2G108338 or GRMZM2G152258 or GRMZM2G351023 or GRMZM2G152258 or GRMZM2G069523 or GRMZM2G152258 or GRMZM2G003692 or GRMZM2G152258 or GRMZM2G308463 or GRMZM2G152258 or GRMZM2G066840 or GRMZM2G152258 or GRMZM2G154007 or GRMZM2G152258 or GRMZM2G397055 or GRMZM2G152258 or GRMZM2G141799 or GRMZM2G152258 or ts2 or GRMZM2G152258 or GRMZM2G464885 or GRMZM2G152258 or GRMZM2G152981 or GRMZM2G152258 or GRMZM2G152975 or GRMZM2G152258 or GRMZM2G115442 or GRMZM2G152258 or adh1 or GRMZM2G152258 or GRMZM2G156739 or GRMZM2G358051 or GRMZM2G135277 or GRMZM2G358051 or GRMZM2G118183 or GRMZM2G358051 or GRMZM2G416110 or GRMZM2G358051 or GRMZM2G099696 or GRMZM2G358051 or GRMZM2G025243 or GRMZM2G358051 or GRMZM2G059361 or GRMZM2G358051 or GRMZM5G853065 or GRMZM2G358051 or GRMZM2G141256 or GRMZM2G358051 or GRMZM2G128577 or GRMZM2G358051 or GRMZM2G308351 or GRMZM2G358051 or GRMZM2G109743 or GRMZM2G358051 or GRMZM2G053958 or GRMZM2G358051 or GRMZM2G147191 or GRMZM2G358051 or GRMZM2G076981 or GRMZM2G358051 or GRMZM2G006119 or GRMZM2G358051 or GRMZM2G025885 or GRMZM2G358051 or GRMZM2G018037 or GRMZM2G358051 or GRMZM2G041694 or GRMZM2G358051 or sca1 or GRMZM2G358051 or gpm720 or GRMZM2G358051 or GRMZM2G043602 or GRMZM2G358051 or GRMZM2G128146 or GRMZM2G358051 or gl8 or GRMZM2G358051 or fdh1 or GRMZM2G358051 or adh2 or GRMZM2G358051 or GRMZM2G047800 or GRMZM2G358051 or GRMZM2G087323 or GRMZM2G358051 or GRMZM2G149272 or GRMZM2G358051 or GRMZM2G005107 or GRMZM2G358051 or GRMZM2G065171 or GRMZM2G358051 or GRMZM2G108338 or GRMZM2G358051 or GRMZM2G351023 or GRMZM2G358051 or GRMZM2G069523 or GRMZM2G358051 or GRMZM2G003692 or GRMZM2G358051 or GRMZM2G308463 or GRMZM2G358051 or GRMZM2G066840 or GRMZM2G358051 or GRMZM2G154007 or GRMZM2G358051 or GRMZM2G397055 or GRMZM2G358051 or GRMZM2G141799 or GRMZM2G358051 or ts2 or GRMZM2G358051 or GRMZM2G464885 or GRMZM2G358051 or GRMZM2G152981 or GRMZM2G358051 or GRMZM2G152975 or GRMZM2G358051 or GRMZM2G115442 or GRMZM2G358051 or adh1 or GRMZM2G358051 or GRMZM2G156739 or GRMZM2G135277 or GRMZM2G118183 or GRMZM2G135277 or GRMZM2G416110 or GRMZM2G135277 or GRMZM2G099696 or GRMZM2G135277 or GRMZM2G025243 or GRMZM2G135277 or GRMZM2G059361 or GRMZM2G135277 or GRMZM5G853065 or GRMZM2G135277 or GRMZM2G141256 or GRMZM2G135277 or GRMZM2G128577 or GRMZM2G135277 or GRMZM2G308351 or GRMZM2G135277 or GRMZM2G109743 or GRMZM2G135277 or GRMZM2G053958 or GRMZM2G135277 or GRMZM2G147191 or GRMZM2G135277 or GRMZM2G076981 or GRMZM2G135277 or GRMZM2G006119 or GRMZM2G135277 or GRMZM2G025885 or GRMZM2G135277 or GRMZM2G018037 or GRMZM2G135277 or GRMZM2G041694 or GRMZM2G135277 or sca1 or GRMZM2G135277 or gpm720 or GRMZM2G135277 or GRMZM2G043602 or GRMZM2G135277 or GRMZM2G128146 or GRMZM2G135277 or gl8 or GRMZM2G135277 or fdh1 or GRMZM2G135277 or adh2 or GRMZM2G135277 or GRMZM2G047800 or GRMZM2G135277 or GRMZM2G087323 or GRMZM2G135277 or GRMZM2G149272 or GRMZM2G135277 or GRMZM2G005107 or GRMZM2G135277 or GRMZM2G065171 or GRMZM2G135277 or GRMZM2G108338 or GRMZM2G135277 or GRMZM2G351023 or GRMZM2G135277 or GRMZM2G069523 or GRMZM2G135277 or GRMZM2G003692 or GRMZM2G135277 or GRMZM2G308463 or GRMZM2G135277 or GRMZM2G066840 or GRMZM2G135277 or GRMZM2G154007 or GRMZM2G135277 or GRMZM2G397055 or GRMZM2G135277 or GRMZM2G141799 or GRMZM2G135277 or ts2 or GRMZM2G135277 or GRMZM2G464885 or GRMZM2G135277 or GRMZM2G152981 or GRMZM2G135277 or GRMZM2G152975 or GRMZM2G135277 or GRMZM2G115442 or GRMZM2G135277 or adh1 or GRMZM2G135277 or GRMZM2G156739 or GRMZM2G118183 or GRMZM2G416110 or GRMZM2G118183 or GRMZM2G099696 or GRMZM2G118183 or GRMZM2G025243 or GRMZM2G118183 or GRMZM2G059361 or GRMZM2G118183 or GRMZM5G853065 or GRMZM2G118183 or GRMZM2G141256 or GRMZM2G118183 or GRMZM2G128577 or GRMZM2G118183 or GRMZM2G308351 or GRMZM2G118183 or GRMZM2G109743 or GRMZM2G118183 or GRMZM2G053958 or GRMZM2G118183 or GRMZM2G147191 or GRMZM2G118183 or GRMZM2G076981 or GRMZM2G118183 or GRMZM2G006119 or GRMZM2G118183 or GRMZM2G025885 or GRMZM2G118183 or GRMZM2G018037 or GRMZM2G118183 or GRMZM2G041694 or GRMZM2G118183 or sca1 or GRMZM2G118183 or gpm720 or GRMZM2G118183 or GRMZM2G043602 or GRMZM2G118183 or GRMZM2G128146 or GRMZM2G118183 or gl8 or GRMZM2G118183 or fdh1 or GRMZM2G118183 or adh2 or GRMZM2G118183 or GRMZM2G047800 or GRMZM2G118183 or GRMZM2G087323 or GRMZM2G118183 or GRMZM2G149272 or GRMZM2G118183 or GRMZM2G005107 or GRMZM2G118183 or GRMZM2G065171 or GRMZM2G118183 or GRMZM2G108338 or GRMZM2G118183 or GRMZM2G351023 or GRMZM2G118183 or GRMZM2G069523 or GRMZM2G118183 or GRMZM2G003692 or GRMZM2G118183 or GRMZM2G308463 or GRMZM2G118183 or GRMZM2G066840 or GRMZM2G118183 or GRMZM2G154007 or GRMZM2G118183 or GRMZM2G397055 or GRMZM2G118183 or GRMZM2G141799 or GRMZM2G118183 or ts2 or GRMZM2G118183 or GRMZM2G464885 or GRMZM2G118183 or GRMZM2G152981 or GRMZM2G118183 or GRMZM2G152975 or GRMZM2G118183 or GRMZM2G115442 or GRMZM2G118183 or adh1 or GRMZM2G118183 or GRMZM2G156739 or GRMZM2G416110 or GRMZM2G099696 or GRMZM2G416110 or GRMZM2G025243 or GRMZM2G416110 or GRMZM2G059361 or GRMZM2G416110 or GRMZM5G853065 or GRMZM2G416110 or GRMZM2G141256 or GRMZM2G416110 or GRMZM2G128577 or GRMZM2G416110 or GRMZM2G308351 or GRMZM2G416110 or GRMZM2G109743 or GRMZM2G416110 or GRMZM2G053958 or GRMZM2G416110 or GRMZM2G147191 or GRMZM2G416110 or GRMZM2G076981 or GRMZM2G416110 or GRMZM2G006119 or GRMZM2G416110 or GRMZM2G025885 or GRMZM2G416110 or GRMZM2G018037 or GRMZM2G416110 or GRMZM2G041694 or GRMZM2G416110 or sca1 or GRMZM2G416110 or gpm720 or GRMZM2G416110 or GRMZM2G043602 or GRMZM2G416110 or GRMZM2G128146 or GRMZM2G416110 or gl8 or GRMZM2G416110 or fdh1 or GRMZM2G416110 or adh2 or GRMZM2G416110 or GRMZM2G047800 or GRMZM2G416110 or GRMZM2G087323 or GRMZM2G416110 or GRMZM2G149272 or GRMZM2G416110 or GRMZM2G005107 or GRMZM2G416110 or GRMZM2G065171 or GRMZM2G416110 or GRMZM2G108338 or GRMZM2G416110 or GRMZM2G351023 or GRMZM2G416110 or GRMZM2G069523 or GRMZM2G416110 or GRMZM2G003692 or GRMZM2G416110 or GRMZM2G308463 or GRMZM2G416110 or GRMZM2G066840 or GRMZM2G416110 or GRMZM2G154007 or GRMZM2G416110 or GRMZM2G397055 or GRMZM2G416110 or GRMZM2G141799 or GRMZM2G416110 or ts2 or GRMZM2G416110 or GRMZM2G464885 or GRMZM2G416110 or GRMZM2G152981 or GRMZM2G416110 or GRMZM2G152975 or GRMZM2G416110 or GRMZM2G115442 or GRMZM2G416110 or adh1 or GRMZM2G416110 or GRMZM2G156739 or GRMZM2G099696 or GRMZM2G025243 or GRMZM2G099696 or GRMZM2G059361 or GRMZM2G099696 or GRMZM5G853065 or GRMZM2G099696 or GRMZM2G141256 or GRMZM2G099696 or GRMZM2G128577 or GRMZM2G099696 or GRMZM2G308351 or GRMZM2G099696 or GRMZM2G109743 or GRMZM2G099696 or GRMZM2G053958 or GRMZM2G099696 or GRMZM2G147191 or GRMZM2G099696 or GRMZM2G076981 or GRMZM2G099696 or GRMZM2G006119 or GRMZM2G099696 or GRMZM2G025885 or GRMZM2G099696 or GRMZM2G018037 or GRMZM2G099696 or GRMZM2G041694 or GRMZM2G099696 or sca1 or GRMZM2G099696 or gpm720 or GRMZM2G099696 or GRMZM2G043602 or GRMZM2G099696 or GRMZM2G128146 or GRMZM2G099696 or gl8 or GRMZM2G099696 or fdh1 or GRMZM2G099696 or adh2 or GRMZM2G099696 or GRMZM2G047800 or GRMZM2G099696 or GRMZM2G087323 or GRMZM2G099696 or GRMZM2G149272 or GRMZM2G099696 or GRMZM2G005107 or GRMZM2G099696 or GRMZM2G065171 or GRMZM2G099696 or GRMZM2G108338 or GRMZM2G099696 or GRMZM2G351023 or GRMZM2G099696 or GRMZM2G069523 or GRMZM2G099696 or GRMZM2G003692 or GRMZM2G099696 or GRMZM2G308463 or GRMZM2G099696 or GRMZM2G066840 or GRMZM2G099696 or GRMZM2G154007 or GRMZM2G099696 or GRMZM2G397055 or GRMZM2G099696 or GRMZM2G141799 or GRMZM2G099696 or ts2 or GRMZM2G099696 or GRMZM2G464885 or GRMZM2G099696 or GRMZM2G152981 or GRMZM2G099696 or GRMZM2G152975 or GRMZM2G099696 or GRMZM2G115442 or GRMZM2G099696 or adh1 or GRMZM2G099696 or GRMZM2G156739 or GRMZM2G025243 or GRMZM2G059361 or GRMZM2G025243 or GRMZM5G853065 or GRMZM2G025243 or GRMZM2G141256 or GRMZM2G025243 or GRMZM2G128577 or GRMZM2G025243 or GRMZM2G308351 or GRMZM2G025243 or GRMZM2G109743 or GRMZM2G025243 or GRMZM2G053958 or GRMZM2G025243 or GRMZM2G147191 or GRMZM2G025243 or GRMZM2G076981 or GRMZM2G025243 or GRMZM2G006119 or GRMZM2G025243 or GRMZM2G025885 or GRMZM2G025243 or GRMZM2G018037 or GRMZM2G025243 or GRMZM2G041694 or GRMZM2G025243 or sca1 or GRMZM2G025243 or gpm720 or GRMZM2G025243 or GRMZM2G043602 or GRMZM2G025243 or GRMZM2G128146 or GRMZM2G025243 or gl8 or GRMZM2G025243 or fdh1 or GRMZM2G025243 or adh2 or GRMZM2G025243 or GRMZM2G047800 or GRMZM2G025243 or GRMZM2G087323 or GRMZM2G025243 or GRMZM2G149272 or GRMZM2G025243 or GRMZM2G005107 or GRMZM2G025243 or GRMZM2G065171 or GRMZM2G025243 or GRMZM2G108338 or GRMZM2G025243 or GRMZM2G351023 or GRMZM2G025243 or GRMZM2G069523 or GRMZM2G025243 or GRMZM2G003692 or GRMZM2G025243 or GRMZM2G308463 or GRMZM2G025243 or GRMZM2G066840 or GRMZM2G025243 or GRMZM2G154007 or GRMZM2G025243 or GRMZM2G397055 or GRMZM2G025243 or GRMZM2G141799 or GRMZM2G025243 or ts2 or GRMZM2G025243 or GRMZM2G464885 or GRMZM2G025243 or GRMZM2G152981 or GRMZM2G025243 or GRMZM2G152975 or GRMZM2G025243 or GRMZM2G115442 or GRMZM2G025243 or adh1 or GRMZM2G025243 or GRMZM2G156739 or GRMZM2G059361 or GRMZM5G853065 or GRMZM2G059361 or GRMZM2G141256 or GRMZM2G059361 or GRMZM2G128577 or GRMZM2G059361 or GRMZM2G308351 or GRMZM2G059361 or GRMZM2G109743 or GRMZM2G059361 or GRMZM2G053958 or GRMZM2G059361 or GRMZM2G147191 or GRMZM2G059361 or GRMZM2G076981 or GRMZM2G059361 or GRMZM2G006119 or GRMZM2G059361 or GRMZM2G025885 or GRMZM2G059361 or GRMZM2G018037 or GRMZM2G059361 or GRMZM2G041694 or GRMZM2G059361 or sca1 or GRMZM2G059361 or gpm720 or GRMZM2G059361 or GRMZM2G043602 or GRMZM2G059361 or GRMZM2G128146 or GRMZM2G059361 or gl8 or GRMZM2G059361 or fdh1 or GRMZM2G059361 or adh2 or GRMZM2G059361 or GRMZM2G047800 or GRMZM2G059361 or GRMZM2G087323 or GRMZM2G059361 or GRMZM2G149272 or GRMZM2G059361 or GRMZM2G005107 or GRMZM2G059361 or GRMZM2G065171 or GRMZM2G059361 or GRMZM2G108338 or GRMZM2G059361 or GRMZM2G351023 or GRMZM2G059361 or GRMZM2G069523 or GRMZM2G059361 or GRMZM2G003692 or GRMZM2G059361 or GRMZM2G308463 or GRMZM2G059361 or GRMZM2G066840 or GRMZM2G059361 or GRMZM2G154007 or GRMZM2G059361 or GRMZM2G397055 or GRMZM2G059361 or GRMZM2G141799 or GRMZM2G059361 or ts2 or GRMZM2G059361 or GRMZM2G464885 or GRMZM2G059361 or GRMZM2G152981 or GRMZM2G059361 or GRMZM2G152975 or GRMZM2G059361 or GRMZM2G115442 or GRMZM2G059361 or adh1 or GRMZM2G059361 or GRMZM2G156739 or GRMZM5G853065 or GRMZM2G141256 or GRMZM5G853065 or GRMZM2G128577 or GRMZM5G853065 or GRMZM2G308351 or GRMZM5G853065 or GRMZM2G109743 or GRMZM5G853065 or GRMZM2G053958 or GRMZM5G853065 or GRMZM2G147191 or GRMZM5G853065 or GRMZM2G076981 or GRMZM5G853065 or GRMZM2G006119 or GRMZM5G853065 or GRMZM2G025885 or GRMZM5G853065 or GRMZM2G018037 or GRMZM5G853065 or GRMZM2G041694 or GRMZM5G853065 or sca1 or GRMZM5G853065 or gpm720 or GRMZM5G853065 or GRMZM2G043602 or GRMZM5G853065 or GRMZM2G128146 or GRMZM5G853065 or gl8 or GRMZM5G853065 or fdh1 or GRMZM5G853065 or adh2 or GRMZM5G853065 or GRMZM2G047800 or GRMZM5G853065 or GRMZM2G087323 or GRMZM5G853065 or GRMZM2G149272 or GRMZM5G853065 or GRMZM2G005107 or GRMZM5G853065 or GRMZM2G065171 or GRMZM5G853065 or GRMZM2G108338 or GRMZM5G853065 or GRMZM2G351023 or GRMZM5G853065 or GRMZM2G069523 or GRMZM5G853065 or GRMZM2G003692 or GRMZM5G853065 or GRMZM2G308463 or GRMZM5G853065 or GRMZM2G066840 or GRMZM5G853065 or GRMZM2G154007 or GRMZM5G853065 or GRMZM2G397055 or GRMZM5G853065 or GRMZM2G141799 or GRMZM5G853065 or ts2 or GRMZM5G853065 or GRMZM2G464885 or GRMZM5G853065 or GRMZM2G152981 or GRMZM5G853065 or GRMZM2G152975 or GRMZM5G853065 or GRMZM2G115442 or GRMZM5G853065 or adh1 or GRMZM5G853065 or GRMZM2G156739 or GRMZM2G141256 or GRMZM2G128577 or GRMZM2G141256 or

Subsystem: Tyrosine metabolism